1206734.4 (emmamglass/ProbioticsAndWomensHealth): Aminobenzoate degradation
Organism: Nocardia paucivorans NBRC 100373
13 reactions and 17 genes.
The model file names no subsystems; reactions are grouped by the subsystem or pathway that their identifiers have in BiGG, VMH, KEGG or MetaCyc, so a group may be only a fragment of its pathway.
The model names genes by KEGG entries, such as nod:FOH10_02160. These are probably homologs, not this organism's own genes.

- Benzamide + H2O -> Benzoate + NH3 in the cytosol. Acylamide aminohydrolase (EC 3.5.1.4), encoded by nod:FOH10_02160 or noz:DMB37_30450 or lagg:B0E33_10030.
- Vanillate + NADH + O2 + H+ -> Protocatechuate + H2O + NAD + Formaldehyde in the cytosol. vanillate:oxygen oxidoreductase (demethylating) (EC 1.14.13.82), encoded by pnr:AT302_09255 or amih:CO731_05608 or ecog:FIV45_03055.
- 4-Nitrophenyl phosphate + H2O <-> PNP + Phosphate in the cytosol. 4-Nitrophenylphosphatase (EC 3.1.3.1, 3.1.3.2, 3.1.3.41), encoded by nbg:DV706_13105 or hbo:Hbor_33150.
- PNP + NADH + O2 + H+ <-> 4-Nitrocatechol + H2O + NAD in the cytosol. 4-nitrophenol,NADH:oxygen oxidoreductase (2-hydroxylating) (EC 1.14.13.29), encoded by rxy:Rxyl_1858.
- Benzoyl phosphate + H2O -> Phosphate + H+ + Benzoate in the cytosol. Benzoyl phosphate phosphohydrolase (EC 3.6.1.7), encoded by nbr:O3I_031385 or pecq:AD017_30410.
- Anthranilate + NADH + O2 + 3 H+ -> NAD + CO2 + NH3 + Catechol in the cytosol. Anthranilate,Nadh:Oxygen Oxidoreductase (1,2-Hydroxylating, Deaminating, Decarboxylating) (EC 1.14.12.1), encoded by rav:AAT18_09240.
- NADPH + O2 + 3 H+ + Anthranilate -> NADP + CO2 + NH3 + Catechol in the cytosol. Anthranilate,Nadph:Oxygen Oxidoreductase (1,2-Hydroxylating, Deaminating, Decarboxylating) (EC 1.14.12.1), encoded by rav:AAT18_09240.
- Thiobenzamide + NADPH + O2 + H+ <-> Thiobenzamide S-oxide + H2O + NADP in the cytosol. rxn07627 (EC 1.14.13.-), encoded by noz:DMB37_27730 or nad:NCTC11293_04328.
- Thiobenzamide S-oxide + NADPH + O2 + H+ <-> Thiobenzamide S,S-dioxide + H2O + NADP in the cytosol. rxn07628 (EC 1.14.13.-), encoded by noz:DMB37_27730 or nad:NCTC11293_04328.
- ATP + CoA + Anthranilate -> Anthranilyl-CoA + PPi + AMP + H+ in the cytosol. Anthranilate:CoA ligase (AMP-forming) (EC 6.2.1.32), encoded by kau:B6264_27665.
- Anthranilyl-CoA + 2 NADPH + O2 + 2 H+ -> 2-Amino-5-oxo-cyclohex-1-enecarboxy-CoA + H2O + 2 NADP in the cytosol. anthranilyl-CoA,NADH:oxygen oxidoreductase (de-aromatizing) (EC 1.14.13.40), encoded by nfa:NFA_12450.
- 2 NADH + O2 + 2 H+ + Anthranilyl-CoA -> 2-Amino-5-oxo-cyclohex-1-enecarboxy-CoA + H2O + 2 NAD in the cytosol. anthranilyl-CoA,NADH:oxygen oxidoreductase (de-aromatizing) (EC 1.14.13.40), encoded by nfa:NFA_12450.
- (S)-Mandelate + FMN <-> Benzoylformate + FMNH2 in the cytosol. (S)-2-Hydroxy-2-Phenylacetate:Acceptor 2-Oxidoreductase (EC 1.1.99.31), encoded by bhm:D558_0941.